Murein Biosynthesis in an organism or community that the file does not name
Subsystem of NT5020 (franciscozorrilla/melanie_screen_GEMs), a genome-scale metabolic model of an organism or community that the file does not name. It holds 13 reactions and 5 genes.
The model file names no subsystems; reactions are grouped by the subsystem or pathway that their identifiers have in BiGG, VMH, KEGG or MetaCyc, so a group may be only a fragment of its pathway.

reaction | equation | compartment | EC | gene rule | PMID
N-Acetylneuraminate pyruvate-lyase | N-Acetyl-D-mannosamine + H2O + Phosphoenolpyruvate -> N-Acetylneuraminate + Phosphate | cytosol | 2.5.1.56 | - | -
Murein D,D-carboxypeptidase (murein5p3p) (periplasm) | H2O + Two linked disacharide pentapeptide and tripeptide murein units (uncrosslinked, middle of chain) -> D-Alanine + Two linked disacharide tetrapeptide and tripeptide murein units (uncrosslinked, middle of chain) | periplasm | 3.4.16.4 | NC_014370_1_1117 | -
Murein polymerizing transglycosylase | 2 Undecaprenyl-diphospho-N-acetylmuramoyl-(N-acetylglucosamine)-L-ala-D-glu-meso-2,6-diaminopimeloyl-D-ala-D-ala [cytosol] -> 2 H+ [cytosol] + 2 Undecaprenyl diphosphate [cytosol] + Two linked disacharide pentapeptide murein units (uncrosslinked, middle of chain) [periplasm] | several | - | NC_014370_1_224 or NC_014371_1_448 | -
Murein crosslinking transpeptidase 1A:(A2pm->D-ala) (periplasm) | Two linked disacharide pentapeptide murein units (uncrosslinked, middle of chain) -> D-Alanine + Two disacharide linked murein units, pentapeptide crosslinked tetrapeptide (A2pm->D-ala) (middle of chain) | periplasm | - | NC_014370_1_428 or NC_014371_1_448 | -
Murein D,D-carboxypeptidase (murein5px4p) (periplasm) | H2O + Two disacharide linked murein units, pentapeptide crosslinked tetrapeptide (A2pm->D-ala) (middle of chain) -> D-Alanine + Two disacharide linked murein units, tetrapeptide corsslinked tetrapeptide (A2pm->D-ala) (middle of chain) | periplasm | 3.4.16.4 | NC_014370_1_1117 | -
Murein L,D-carboxypeptidase (murein5px4p) (periplasm) | H2O + Two disacharide linked murein units, pentapeptide crosslinked tetrapeptide (A2pm->D-ala) (middle of chain) -> D-Alanyl-D-alanine + Two disacharide linked murein units, tripeptide crosslinked tetrapeptide (A2pm->D-ala) (middle of chain) | periplasm | 3.4.17.13 | - | -
Murein crosslinking transpeptidase 1B:(A2pm->A2pm) (periplasm) | Two linked disacharide pentapeptide murein units (uncrosslinked, middle of chain) -> D-Alanyl-D-alanine + Two disacharide linked murein units, pentapeptide corsslinked tripeptide (A2pm->A2pm) (middle of chain) | periplasm | - | NC_014370_1_428 or NC_014371_1_448 | -
Murein L,D-carboxypeptidase (murein5px3p) (periplasm) | H2O + Two disacharide linked murein units, pentapeptide corsslinked tripeptide (A2pm->A2pm) (middle of chain) -> D-Alanyl-D-alanine + Two disacharide linked murein units, tripeptide crosslinked tripeptide (A2pm->A2pm) (middle of chain) | periplasm | 3.4.17.13 | - | -
Murein D,D-carboxypeptidase (murein5p5p) (periplasm) | H2O + Two linked disacharide pentapeptide murein units (uncrosslinked, middle of chain) -> D-Alanine + Two linked disacharide pentapeptide and tetrapeptide murein units (uncrosslinked, middle of chain) | periplasm | 3.4.16.4 | NC_014370_1_1117 | -
Murein D,D-carboxypeptidase (murein5p4p) (periplasm) | H2O + Two linked disacharide pentapeptide and tetrapeptide murein units (uncrosslinked, middle of chain) -> D-Alanine + Two linked disacharide tetrapeptide murein units (uncrosslinked, middle of chain) | periplasm | 3.4.16.4 | NC_014370_1_1117 | -
Murein polymerizing transglycosylase 2 (three linked units) | Undecaprenyl-diphospho-N-acetylmuramoyl-(N-acetylglucosamine)-L-ala-D-glu-meso-2,6-diaminopimeloyl-D-ala-D-ala [cytosol] + Two linked disacharide pentapeptide murein units (uncrosslinked, middle of chain) [periplasm] -> H+ [cytosol] + Undecaprenyl diphosphate [cytosol] + Three linked disacharide pentapeptide murein units (uncrosslinked, middle of chain) [periplasm] | several | - | NC_014371_1_366 or NC_014371_1_448 | -
Murein crosslinking transpeptidase 1A:(A2pm->D-ala) (periplasm) | Three linked disacharide pentapeptide murein units (uncrosslinked, middle of chain) -> 2 D-Alanine + Three disacharide linked murein units (pentapeptide crosslinked tetrapeptide (A2pm->D-ala) tetrapeptide corsslinked tetrapeptide (A2pm->D-ala)) (middle of chain) | periplasm | - | NC_014370_1_428 or NC_014371_1_448 | -
Murein D,D-carboxypeptidase (murein5px4px4p) (periplasm) | H2O + Three disacharide linked murein units (pentapeptide crosslinked tetrapeptide (A2pm->D-ala) tetrapeptide corsslinked tetrapeptide (A2pm->D-ala)) (middle of chain) -> D-Alanine + Three disacharide linked murein units (tetrapeptide crosslinked tetrapeptide (A2pm->D-ala) & tetrapeptide corsslinked tetrapeptide (A2pm->D-ala)) (middle of chain) | periplasm | 3.4.16.4 | NC_014370_1_1117 | -